A KEGG organism pathway
Organism: Streptococcus sp. KHUD_013
Derived from the reference map by orthology, which does not show that the pathway is active here.
Only part of this genome's gene assignments is listed here.

[Reactions]
  3,4-Dihydroxyphenylethyleneglycol <=> 3,4-Dihydroxymandelaldehyde. 3,4-Dihydroxyphenylethyleneglycol + NAD+ <=> 3,4-Dihydroxymandelaldehyde + NADH + H+ (R04880, EC 1.1.1.1). Catalysed by acetaldehyde dehydrogenase / alcohol dehydrogenase: adhE (ACOXXR_09310).

The pathway described above: Tyrosine metabolism - Streptococcus sp. KHUD_013
KEGG pathway stkk00350
Class: Metabolism > Amino acid metabolism
